One subsystem of KBase model GCF_000767465.1, a genome-scale metabolic model of Novosphingobium pentaromativorans US6-1: 11 reactions and 11 genes.
The model file names no subsystems; reactions are grouped by the subsystem or pathway that their identifiers have in BiGG, VMH, KEGG or MetaCyc, so a group may be only a fragment of its pathway.

reaction | equation | compartment | EC | gene rule | PMID
Nicotinamide ribonucleotide phosphohydrolase | H2O + Nicotinamide ribonucleotide → Phosphate + N-Ribosylnicotinamide | cytosol | 3.1.3.5 | JI59_RS09660 | -
NADPH:NAD+ oxidoreductase (B-specific) | NAD + NADPH ⇌ NADH + NADP | cytosol | 1.6.1.1, 1.6.1.2, 1.6.1.3 | (JI59_RS02505 and JI59_RS02500) or JI59_RS02510 | -
ATP:NAD+ 2'-phosphotransferase | ATP + NAD ⇌ NADP + ADP + H+ | cytosol | 2.7.1.23 | JI59_RS01885 | -
L-aspartate:oxygen oxidoreductase | O2 + L-Aspartate → H2O2 + H+ + Iminoaspartate | cytosol | 1.4.3.16 | JI59_RS12435 | -
glycerone phosphate:iminosuccinate alkyltransferase (cyclizing) | Glycerone-phosphate + Iminoaspartate → 2 H2O + Phosphate + Quinolinate | cytosol | 2.5.1.72 | JI59_RS08595 | -
Nicotinate-nucleotide:pyrophosphate phosphoribosyltransferase (carboxylating) | H+ + PRPP + Quinolinate → CO2 + PPi + Nicotinate ribonucleotide | cytosol | 2.4.2.19 | JI59_RS11415 | -
Nicotinate D-ribonucleotide phosphohydrolase | H2O + Nicotinate ribonucleotide → Phosphate + Nicotinate D-ribonucleoside | cytosol | 3.1.3.5 | JI59_RS09660 | -
ATP:nicotinamide-nucleotide adenylyltransferase | ATP + Nicotinate ribonucleotide ⇌ PPi + Deamido-NAD | cytosol | 2.7.7.1, 2.7.7.18 | JI59_RS11040 | -
Deamido-NAD+:L-glutamine amido-ligase (AMP-forming) | H2O + ATP + L-Glutamine + Deamido-NAD → NAD + PPi + AMP + L-Glutamate + 2 H+ | cytosol | 6.3.5.1 | JI59_RS09685 and JI59_RS06130 | -
deamido-NAD+:ammonia ligase (AMP-forming) | ATP + NH3 + Deamido-NAD → NAD + PPi + AMP + 2 H+ | cytosol | 6.3.1.5, 6.3.5.1 | JI59_RS09685 and JI59_RS06130 | -
Nicotinate D-ribonucleotide:diphosphate phosphoribosyltransferase | PRPP + Niacin → PPi + Nicotinate ribonucleotide | cytosol | 2.4.2.11 | - | -

Subsystem: Nicotinate and nicotinamide metabolism